One subsystem of fuc101 (y1zh2/the-GEM-of-Kosakonia), a genome-scale metabolic model of an organism or community that the file does not name: 3 reactions and 1 gene.
The model file names no subsystems; reactions are grouped by the subsystem or pathway that their identifiers have in BiGG, VMH, KEGG or MetaCyc, so a group may be only a fragment of its pathway.

reaction | equation | compartment | EC | gene rule | PMID
D Galactosamine transport via PEPPyr  periplasm | D Galactosamine C6H13NO5 [periplasm] + Phosphoenolpyruvate [cytosol] => D Galactosamine 6 phosphate C6H14NO8P [cytosol] + Pyruvate [cytosol] | several | - | - | -
N Acetyl D Galactosamine 6 phosphate isomerase | D Galactosamine 6 phosphate C6H14NO8P + H2O => Ammonium + D-Tagatose 6-phosphate | cytosol | 5.3.1.- | - | -
Raffinose hydrolase | H2O + Raffinose => D-Fructose + Melibiose | periplasm | 3.2.1.26 | orf01987 | -

Subsystem: Alternate Carbon source